One subsystem of Phenylobacterium-zucineum (paromita98/RECONSTRUCTION-OF-GENOME-SCALE-METABOLIC-MODEL), a genome-scale metabolic model of Phenylobacterium zucineum: 7 reactions and 4 genes.

- H2O + L-Cysteine → Pyruvate + H+ + NH3 + H2S in the cytosol. L-Cysteine hydrogen-sulfide-lyase (deaminating; pyruvate-forming) (EC 4.4.1.1, 4.2.1.15), encoded by NC_011144_1_1662120_1661029 or NC_011144_1_1838926_1840059 or NC_011144_1_3358402_3359433 or NC_011144_1_67492_68616.
- H2O + L-Cystine ⇌ Pyruvate + NH3 + Thiocysteine in the cytosol. L-Cystine L-Cysteine-lyase (deaminating) (EC 4.4.1.1, 4.2.1.15), encoded by NC_011144_1_1662120_1661029 or NC_011144_1_1838926_1840059 or NC_011144_1_3358402_3359433 or NC_011144_1_67492_68616.
- H2O + Cystathionine → Pyruvate + NH3 + Homocysteine in the cytosol. Cystathionine L-homocysteine-lyase (deaminating) (EC 4.4.1.13, 4.4.1.6, 4.4.1.8), encoded by NC_011144_1_1662120_1661029 or NC_011144_1_1838926_1840059.
- H2O + Selenocystathionine → Pyruvate + NH3 + Selenohomocysteine in the cytosol. Selenocystathionine L-homocysteine-lyase (deaminating) (EC 4.4.1.13, 4.4.1.6, 4.4.1.8), encoded by NC_011144_1_1662120_1661029 or NC_011144_1_1838926_1840059.
- H+ + H2O + S-Alkyl-L-cysteine → Pyruvate + NH3 + Alkyl thiol in the cytosol. S-Alkyl-L-cysteine alkylthiol-lyase (deaminating) (EC 4.4.1.13, 4.4.1.6, 4.4.1.8), encoded by NC_011144_1_1662120_1661029 or NC_011144_1_1838926_1840059.
- H+ + H2O + S-Aryl-L-cysteine → Pyruvate + NH3 + RSH in the cytosol. RS-CH2-CH(NH3+)COO- thiol-lyase (deaminating) (EC 4.4.1.13, 4.4.1.6, 4.4.1.8), encoded by NC_011144_1_1662120_1661029 or NC_011144_1_1838926_1840059.
- H2O + (2R)-2-azaniumyl-4-{[(2R)-2-azaniumyl-2-carboxylatoethyl]sulfanyl}butanoate → Pyruvate + NH3 + Homocysteine in the cytosol. L-cystathionine L-homocysteine-lyase (deaminating; pyruvate-forming) (EC 4.4.1.13, 4.4.1.6, 4.4.1.8), encoded by NC_011144_1_1662120_1661029 or NC_011144_1_1838926_1840059.

Genes: NC_011144_1_1662120_1661029, NC_011144_1_1838926_1840059, NC_011144_1_3358402_3359433, NC_011144_1_67492_68616

Subsystem: glucosinolate biosynthesis from tyrosine